Lactobacillus plantarum strain RI-405 (Tjmoutinho/Lactobacillus): Reactions with no subsystem (part 2 of 2)
Organism: Lactiplantibacillus plantarum
291 reactions and 248 genes.

143. 14-methyl-3-oxo-hexa-decanoyl-ACP:NADP+ oxidoreductase, EC 1.1.1.0
   NADPH + H+ + 14-methyl-3-oxo-hexa-decanoyl-ACP → NADP + 14-methyl-3-hydroxy-hexa-decanoyl-ACP  (cytosol)

144. 14-methyl-3-hydroxy-hexa-decanoyl-ACP hydro-lyase, EC 4.2.1.0
   14-methyl-3-hydroxy-hexa-decanoyl-ACP → H2O + 14-methyl-trans-hexa-dec-2-enoyl-ACP  (cytosol)

145. 14-methyl-trans-hexa-dec-2-enoyl-ACP:NAD+ oxidoreductase (A-specific), EC 1.3.1.0
   NADH + H+ + 14-methyl-trans-hexa-dec-2-enoyl-ACP → NAD + 14-methyl-hexa-decanoyl-ACP  (cytosol)
   Genes: 1590_._363_._peg_._2286

146. DNA replication
   → DNA replication  (cytosol)
   Genes: 1590_._363_._peg_._1547 and 1590_._363_._peg_._1554 and 1590_._363_._peg_._1555 and 1590_._363_._peg_._1564 and 1590_._363_._peg_._1589 and 1590_._363_._peg_._1596 and 1590_._363_._peg_._1597 and 1590_._363_._peg_._1659 and 1590_._363_._peg_._1893 and 1590_._363_._peg_._2750 and 1590_._363_._peg_._2756 and 1590_._363_._peg_._610 and 1590_._363_._peg_._62 and 1590_._363_._peg_._63 and 1590_._363_._peg_._66 and 1590_._363_._peg_._67 and 1590_._363_._peg_._684 and 1590_._363_._peg_._69 and 1590_._363_._peg_._700

147. ATP:guanidinoethyyl-methyl-phosphate phosphotransferase, EC 2.7.3.7
   ATP + Guanidinoethyl methyl phosphate ⇌ ADP + H+ + N'-Phosphoguanidinoethyl methyl phosphate  (cytosol)
   Genes: 1590_._363_._peg_._1391

148. ATP:D-ribose-5-phosphate 1-phosphotransferase, EC 2.7.1.18
   ATP + H+ + ribose-5-phosphate ⇌ ADP + Ribose 1,5-bisphosphate  (cytosol)
   Genes: 1590_._363_._peg_._2941

149. isopentadecanoyl-lipoteichoic acid synthesis (n=24), linked, glucose substituted, EC 2.4.1.52
   24 UDP-glucose + Isopentadecanoyllipoteichoic acid (n=24), linked, unsubstituted ⇌ 24 UDP + Isopentadecanoyllipoteichoic acid (n=24), linked, glucose substituted  (cytosol)
   Genes: 1590_._363_._peg_._2781 or 1590_._363_._peg_._2789 or 1590_._363_._peg_._2790 or 1590_._363_._peg_._2791

150. isohexadecanoyl-phosphatidate cytidylyltransferase, EC 2.7.7.41
   CTP + 1,2-diisohexadecanoyl-sn-glycerol 3-phosphate ⇌ PPi + H+ + CDP-1,2-diisohexadecanoylglycerol  (cytosol)
   Genes: 1590_._363_._peg_._1423

151. rxn03463, EC 2.4.99.8
   CMP-N-acetylneuraminate + GT1a ⇌ CMP + H+ + GQ1  (cytosol)
   Genes: 1590_._363_._peg_._672

152. Acylneuraminyl hydrolase, EC 3.2.1.18
   Neu5Ac + GT1b ⇌ H2O + GQ1  (cytosol)
   Genes: 1590_._363_._peg_._7

153. Lactose galactohydrolase, EC 3.2.1.108, 3.2.1.23
   H2O + LACT ⇌ D-Glucose + Galactose  (cytosol)
   Genes: 1590_._363_._peg_._907 or 1590_._363_._peg_._920 or 1590_._363_._peg_._906 or 1590_._363_._peg_._920

154. Maltodextrin glucosidase (maltopentaose)
   H2O + Maltopentaose ⇌ D-Glucose + Maltotetraose  (cytosol)
   Genes: 1590_._363_._peg_._2531 or 1590_._363_._peg_._2545 or 1590_._363_._peg_._2548

155. Maltodextrin glucosidase (maltohexaose)
   H2O + Maltohexaose ⇌ D-Glucose + Maltopentaose  (cytosol)
   Genes: 1590_._363_._peg_._2531 or 1590_._363_._peg_._2545 or 1590_._363_._peg_._2548

156. Maltodextrin glucosidase (maltotetraose)
   H2O + Maltotetraose ⇌ D-Glucose + Amylotriose  (cytosol)
   Genes: 1590_._363_._peg_._2531 or 1590_._363_._peg_._2545 or 1590_._363_._peg_._2548

157. D-glucose aldose-ketose-isomerase, EC 5.3.1.5
   D-Glucose ⇌ D-Fructose  (cytosol)
   Genes: 1590_._363_._peg_._311

158. ATP:D-fructose 6-phosphotransferase, EC 2.7.1.1, 2.7.1.4
   ATP + D-Fructose ⇌ ADP + H+ + D-fructose-6-phosphate  (cytosol)
   Genes: 1590_._363_._peg_._14 or 1590_._363_._peg_._2541 or 1590_._363_._peg_._3271

159. ITP:D-fructose-6-phosphate 1-phosphotransferase, EC 2.7.1.11
   ITP + D-fructose-6-phosphate ⇌ H+ + IDP + D-fructose-1,6-bisphosphate  (cytosol)
   Genes: 1590_._363_._peg_._2878 or 1590_._363_._peg_._3077

160. UTP:D-fructose-6-phosphate 1-phosphotransferase, EC 2.7.1.11
   UTP + D-fructose-6-phosphate ⇌ UDP + H+ + D-fructose-1,6-bisphosphate  (cytosol)
   Genes: 1590_._363_._peg_._2878 or 1590_._363_._peg_._3077

161. ADP:D-fructose-6-phosphate 1-phosphotransferase, EC 2.7.1.146
   ADP + D-fructose-6-phosphate ⇌ AMP + 2 H+ + D-fructose-1,6-bisphosphate  (cytosol)
   Genes: 1590_._363_._peg_._2908 or 1590_._363_._peg_._36

162. CTP:D-fructose-6-phosphate 1-phosphotransferase, EC 2.7.1.11
   CTP + D-fructose-6-phosphate ⇌ H+ + CDP + D-fructose-1,6-bisphosphate  (cytosol)
   Genes: 1590_._363_._peg_._2878 or 1590_._363_._peg_._3077

163. D-Mannitol-1-phosphate:NAD+ 5-oxidoreductase, EC 1.1.1.17
   NAD + D-mannitol-1-phosphate ⇌ NADH + H+ + D-fructose-6-phosphate  (cytosol)
   Genes: 1590_._363_._peg_._2586 or 1590_._363_._peg_._2586

164. D-mannose-6-phosphate aldose-ketose-isomerase, EC 5.3.1.8
   D-mannose-6-phosphate ⇌ D-fructose-6-phosphate  (cytosol)
   Genes: 1590_._363_._peg_._2944

165. D-glucose-6-phosphate aldose-ketose-isomerase, EC 5.3.1.9
   D-glucose-6-phosphate ⇌ D-fructose-6-phosphate  (cytosol)
   Genes: 1590_._363_._peg_._311

166. Maltodextrin glucosidase (maltoheptaose)
   H2O + Maltoheptaose ⇌ D-Glucose + Maltohexaose  (cytosol)
   Genes: 1590_._363_._peg_._2531 or 1590_._363_._peg_._2545 or 1590_._363_._peg_._2548

167. beta-glucosidase (methyl-alpha-D-glucoside), EC 3.2.1.21
   H2O + alpha-Methyl-D-glucoside ⇌ D-Glucose + Methanol  (cytosol)
   Genes: 1590_._363_._peg_._7

168. beta-glucosidase, EC 3.2.1.21
   H2O + beta-Methylglucoside ⇌ D-Glucose + Methanol  (cytosol)
   Genes: 1590_._363_._peg_._7

169. Gal-beta1->3GalNAc-beta1->4Gal-beta1->4Glc-beta1->1'Cer galactohydrolase, EC 3.2.1.23
   H2O + GA1 ⇌ Galactose + GA2  (cytosol)
   Genes: 1590_._363_._peg_._920

170. rxn06752, EC 3.2.1.18
   H2O + GM2 ⇌ Neu5Ac + GA2  (cytosol)
   Genes: 1590_._363_._peg_._7

171. rxn06394, EC 3.2.1.18
   Neu5Ac + LacCer ⇌ H2O + GM3  (cytosol)
   Genes: 1590_._363_._peg_._7

172. rxn03467, EC 3.2.1.18
   H2O + GT1b ⇌ Neu5Ac + GD1b  (cytosol)
   Genes: 1590_._363_._peg_._7

173. rxn06760, EC 3.2.1.18
   Neu5Ac + GM1 ⇌ H2O + GD1a  (cytosol)
   Genes: 1590_._363_._peg_._7

174. rxn03185, EC 2.4.99.8
   CMP-N-acetylneuraminate + GD1a ⇌ CMP + H+ + GT1b  (cytosol)
   Genes: 1590_._363_._peg_._672

175. rxn06759, EC 2.4.99.8
   CMP-N-acetylneuraminate + GM1 ⇌ CMP + H+ + GD1b  (cytosol)
   Genes: 1590_._363_._peg_._672

176. ATP:nucleoside-phosphate phosphotransferase, EC 2.7.4.4
   ATP + Nucleoside phosphate ⇌ ADP + NDP  (cytosol)
   Genes: 1590_._363_._peg_._681

177. myristoyl-lipoteichoic acid synthesis (n=24), unlinked, D-alanine substituted
   24 ATP + 24 D-Alanine + Myristoyllipoteichoic acid (n=24), linked, unsubstituted → 24 PPi + 24 AMP + 50 H+ + Myristoyllipoteichoic acid (n=24), linked, D-alanine substituted  (cytosol)
   Genes: 1590_._363_._peg_._1453

178. L-Serine hydro-lyase (adding homocysteine), EC 4.2.1.22
   L-Serine + Homocysteine ⇌ H2O + Cystathionine  (cytosol)
   Genes: 1590_._363_._peg_._2597 or 1590_._363_._peg_._2597

179. CDP-diacylglycerol synthetase (n-C14:1), EC 2.7.7.41
   CTP + 1,2-ditetradec-7-enoyl-sn-glycerol 3-phosphate ⇌ PPi + H+ + CDP-1,2-ditetradec-7-enoylglycerol  (cytosol)
   Genes: 1590_._363_._peg_._1423

180. NADH dehydrogenase (menaquinone-8 & 0 protons), EC 1.6.5.3
   NADH + H+ + Menaquinone 8 → NAD + Menaquinol 8  (cytosol)
   Genes: 1590_._363_._peg_._2155

181. quinone reductase, EC 1.6.5.2, 1.6.5.3
   NADH + H+ + 2-Demethylmenaquinone 8 ⇌ NAD + 2-Demethylmenaquinol 8  (cytosol)
   Genes: 1590_._363_._peg_._2155

182. rxn02687, EC 1.1.1.379, 1.2.1.-
   NAD + (R)-Mandelate ⇌ NADH + H+ + Benzoylformate  (cytosol)
   Genes: 1590_._363_._peg_._2689

183. ATP:sedoheptulose 1-phosphotransferase, EC 2.7.1.3
   ATP + Volemulose ⇌ ADP + Sedoheptulose 1-phosphate  (cytosol)
   Genes: 1590_._363_._peg_._1334

184. reduced-riboflavin:NAD+ oxidoreductase, EC 1.5.1.30, 1.5.1.41
   NADH + 2 H+ + Riboflavin ⇌ NAD + Reduced riboflavin  (cytosol)
   Genes: 1590_._363_._peg_._669

185. 2-Acetolactate carboxy-lyase, EC 4.1.1.5
   H+ + ALCTT → CO2 + ACTN  (cytosol)
   Genes: 1590_._363_._peg_._1443

186. NAD kinase (dTTP), EC 2.7.1.23
   NAD + TTP ⇌ NADP + H+ + dTDP  (cytosol)
   Genes: 1590_._363_._peg_._842

187. methionyl aminopeptidase
   H2O + gly-pro-L → Glycine + L-Proline  (cytosol)
   Genes: 1590_._363_._peg_._2598 or 1590_._363_._peg_._665

188. isotetradecanoyl-phosphatidate cytidylyltransferase, EC 2.7.7.41
   CTP + 1,2-diisotetradecanoyl-sn-glycerol 3-phosphate ⇌ PPi + H+ + CDP-1,2-diisotetradecanoylglycerol  (cytosol)
   Genes: 1590_._363_._peg_._1423

189. lactate oxidation, EC 1.1.2.3
   L-Lactate + Ubiquinone-8 → Pyruvate + Ubiquinol-8  (cytosol)
   Genes: 1590_._363_._peg_._1298 or 1590_._363_._peg_._1752 or 1590_._363_._peg_._2119 or 1590_._363_._peg_._2717 or 1590_._363_._peg_._574

190. 2-Acetolactate pyruvate-lyase (carboxylating), EC 2.2.1.6
   TPP + ALCTT ⇌ Pyruvate + 2-Hydroxyethyl-ThPP  (cytosol)
   Genes: 1590_._363_._peg_._3082

191. Biuret amidohydrolase, EC 3.5.1.84
   H2O + H+ + Biuret ⇌ CO2 + NH3 + Urea  (cytosol)
   Genes: 1590_._363_._peg_._1915 or 1590_._363_._peg_._266

192. D-ribose aldose-ketose-isomerase, EC 5.3.1.20
   D-Ribose ⇌ D-Ribulose  (cytosol)
   Genes: 1590_._363_._peg_._2263

193. isopentadecanoyl-lipoteichoic acid synthesis (n=24), unlinked, D-alanine substituted
   24 ATP + 24 D-Alanine + Isopentadecanoyllipoteichoic acid (n=24), linked, unsubstituted → 24 PPi + 24 AMP + 48 H+ + Isopentadecanoyllipoteichoic acid (n=24), linked, D-alanine substituted  (cytosol)
   Genes: 1590_._363_._peg_._1453

194. 14-methyl-trans-pentadec-2-enoyl-ACP:NAD+ oxidoreductase (A-specific), EC 1.3.1.0
   NADH + H+ + 14-methyl-trans-pentadec-2-enoyl-ACP → NAD + 14-methyl-pentadecanoyl-ACP  (cytosol)
   Genes: 1590_._363_._peg_._2286

195. Undecaprenyl-diphospho-N-acetylmuramoyl-(N-acetylglucosamine)-, EC 6.3.1.2
   ATP + NH3 + Undecaprenyl-diphospho-N-acetylmuramoyl-(N-acetylglucosamine)-L-alanyl-D-glutamyl-L-lysyl-D-alanyl-D-alanine → ADP + Phosphate + H+ + Undecaprenyl-diphospho-N-acetylmuramoyl-(N-acetylglucosamine)-L-alanyl-D-glutaminyl-L-lysyl-D-alanyl-D-alanine  (cytosol)
   Genes: 1590_._363_._peg_._653

196. 10-methyl-trans-undec-2-enoyl-ACP:NAD+ oxidoreductase (A-specific), EC 1.3.1.0
   NADH + H+ + 10-methyl-trans-undec-2-enoyl-ACP → NAD + 10-methyl-undecanoyl-ACP  (cytosol)
   Genes: 1590_._363_._peg_._2286

197. 10-methyl-undecanoyl-ACP:malonyl-[acyl-carrier-protein] C-acyltransferase (decarboxylating), EC 2.3.1.0
   Malonyl-acyl-carrierprotein- + 10-methyl-undecanoyl-ACP → CO2 + ACP + 12-methyl-3-oxo-tridecanoyl-ACP  (cytosol)
   Genes: (1590_._363_._peg_._1240 or 1590_._363_._peg_._2276) and 1590_._363_._peg_._2280

198. 6-methyl-trans-hept-2-enoyl-ACP:NAD+ oxidoreductase (A-specific), EC 1.3.1.0
   NADH + H+ + 6-methyl-trans-hept-2-enoyl-ACP → NAD + 6-methyl-heptanoyl-ACP  (cytosol)
   Genes: 1590_._363_._peg_._2286

199. 6-methyl-heptanoyl-ACP:malonyl-[acyl-carrier-protein] C-acyltransferase (decarboxylating), EC 2.3.1.0
   Malonyl-acyl-carrierprotein- + 6-methyl-heptanoyl-ACP → CO2 + ACP + 8-methyl-3-oxo-nonanoyl-ACP  (cytosol)
   Genes: (1590_._363_._peg_._1240 or 1590_._363_._peg_._2276) and 1590_._363_._peg_._2280

200. guanylate kinase (GMP:dATP)
   H+ + dATP + GMP ⇌ GDP + dADP  (cytosol)
   Genes: 1590_._363_._peg_._681

201. rxn03282, EC 1.1.1.1
   NAD + 5beta-Cholestane-3alpha,7alpha,26-triol ⇌ NADH + H+ + 3alpha,7alpha-Dihydroxy-5beta-cholestan-26-al  (cytosol)
   Genes: 1590_._363_._peg_._2138 or 1590_._363_._peg_._215 or 1590_._363_._peg_._2271 or 1590_._363_._peg_._3115 or 1590_._363_._peg_._38

202. Isomaltose 6-alpha-D-glucanohydrolase, EC 3.2.1.10
   H2O + Brachiose → 2 D-Glucose  (cytosol)
   Genes: 1590_._363_._peg_._2531 or 1590_._363_._peg_._2545 or 1590_._363_._peg_._2548

203. RNA transcription
   → RNA transcription  (cytosol)
   Genes: (1590_._363_._peg_._3071 or 1590_._363_._peg_._507) and 1590_._363_._peg_._1430 and 1590_._363_._peg_._1484 and 1590_._363_._peg_._508 and 1590_._363_._peg_._540 and 1590_._363_._peg_._60 and 1590_._363_._peg_._699 and 1590_._363_._peg_._93 and 1590_._363_._peg_._94

204. farnesyl-diphosphate:farnesyl-diphosphate farnesyltransferase (4,4'-diapophytoene forming), EC 2.5.1.96
   2 PPi + 2 H+ + Dehydrosqualene → 2 Farnesyldiphosphate  (cytosol)
   Genes: 1590_._363_._peg_._3298

205. N-Methylhexanamide amidohydrolase, EC 3.5.1.39
   H2O + N-Methylhexanamide ⇌ Methanamine + Hexanoate  (cytosol)
   Genes: 1590_._363_._peg_._943

206. CDP-diacylglycerol synthetase (n-C12:0), EC 2.7.7.41
   CTP + 1,2-didodecanoyl-sn-glycerol 3-phosphate ⇌ PPi + H+ + CDP-1,2-didodecanoylglycerol  (cytosol)
   Genes: 1590_._363_._peg_._1423

207. alpha-D-Hexose 1-phosphate 1,6-phosphomutase, EC 5.4.2.2
   alpha-D-Hexose 1-phosphate ⇌ alpha-D-Hexose 6-phosphate  (cytosol)
   Genes: 1590_._363_._peg_._115 or 1590_._363_._peg_._88

208. aldehyde dehydrogenase (aminoacetaldehyde, NAD)
   H2O + NAD + Aminoacetaldehyde → NADH + Glycine + 2 H+  (cytosol)
   Genes: 1590_._363_._peg_._101

209. Acetyl-CoA:maltose O-acetyltransferase, EC 2.3.1.79
   Acetyl-CoA + Maltose → CoA + Acetyl-maltose  (cytosol)
   Genes: 1590_._363_._peg_._2451

210. isotetradecanoyl-lipoteichoic acid synthesis (n=24), unlinked, D-alanine substituted
   24 ATP + 24 D-Alanine + Isotetradecanoyllipoteichoic acid (n=24), linked, unsubstituted → 24 PPi + 24 AMP + 48 H+ + Isotetradecanoyllipoteichoic acid (n=24), linked, D-alanine substituted  (cytosol)
   Genes: 1590_._363_._peg_._1453

211. aminopeptidase, EC 3.4.13.18
   H2O + Ala-Leu → L-Alanine + L-Leucine  (cytosol)
   Genes: 1590_._363_._peg_._2598 or 1590_._363_._peg_._665

212. Secondary_alcohol:NAD+ oxidoreductase, EC 1.1.1.1
   NAD + Secondary alcohol ⇌ NADH + H+ + Ketone  (cytosol)
   Genes: 1590_._363_._peg_._2138 or 1590_._363_._peg_._215 or 1590_._363_._peg_._2271 or 1590_._363_._peg_._3115 or 1590_._363_._peg_._38

213. myristoyl-lipoteichoic acid synthesis (n=24), linked, glucose substituted, EC 2.4.1.52
   24 UDP-glucose + Myristoyllipoteichoic acid (n=24), linked, unsubstituted ⇌ 24 UDP + Myristoyllipoteichoic acid (n=24), linked, glucose substituted  (cytosol)
   Genes: 1590_._363_._peg_._2781 or 1590_._363_._peg_._2789 or 1590_._363_._peg_._2790 or 1590_._363_._peg_._2791

214. Protein biosynthesis
   → Protein biosynthesis  (cytosol)
   Genes: (1590_._363_._peg_._1217 or 1590_._363_._peg_._642) and (1590_._363_._peg_._1707 or 1590_._363_._peg_._2341) and (1590_._363_._peg_._2011 or 1590_._363_._peg_._3076) and (1590_._363_._peg_._3110 or 1590_._363_._peg_._836) and 1590_._363_._peg_._1222 and 1590_._363_._peg_._1223 and 1590_._363_._peg_._1418 and 1590_._363_._peg_._1466 and 1590_._363_._peg_._1467 and 1590_._363_._peg_._1474 and 1590_._363_._peg_._1481 and 1590_._363_._peg_._1482 and 1590_._363_._peg_._1660 and 1590_._363_._peg_._1662 and 1590_._363_._peg_._1663 and 1590_._363_._peg_._1773 and 1590_._363_._peg_._1781 and 1590_._363_._peg_._1891 and 1590_._363_._peg_._1892 and 1590_._363_._peg_._2003 and 1590_._363_._peg_._2039 and 1590_._363_._peg_._2058 and 1590_._363_._peg_._2252 and 1590_._363_._peg_._2705 and 1590_._363_._peg_._2710 and 1590_._363_._peg_._2767 and 1590_._363_._peg_._2768 and 1590_._363_._peg_._2795 and 1590_._363_._peg_._2932 and 1590_._363_._peg_._3008 and 1590_._363_._peg_._3009 and 1590_._363_._peg_._3017 and 1590_._363_._peg_._3091 and 1590_._363_._peg_._510 and 1590_._363_._peg_._511 and 1590_._363_._peg_._515 and 1590_._363_._peg_._516 and 1590_._363_._peg_._517 and 1590_._363_._peg_._518 and 1590_._363_._peg_._519 and 1590_._363_._peg_._520 and 1590_._363_._peg_._521 and 1590_._363_._peg_._522 and 1590_._363_._peg_._523 and 1590_._363_._peg_._524 and 1590_._363_._peg_._525 and 1590_._363_._peg_._526 and 1590_._363_._peg_._527 and 1590_._363_._peg_._528 and 1590_._363_._peg_._529 and 1590_._363_._peg_._530 and 1590_._363_._peg_._531 and 1590_._363_._peg_._532 and 1590_._363_._peg_._533 and 1590_._363_._peg_._534 and 1590_._363_._peg_._538 and 1590_._363_._peg_._539 and 1590_._363_._peg_._541 and 1590_._363_._peg_._553 and 1590_._363_._peg_._554 and 1590_._363_._peg_._605 and 1590_._363_._peg_._606 and 1590_._363_._peg_._607 and 1590_._363_._peg_._61 and 1590_._363_._peg_._662 and 1590_._363_._peg_._664 and 1590_._363_._peg_._68 and 1590_._363_._peg_._685 and 1590_._363_._peg_._693 and 1590_._363_._peg_._70 and 1590_._363_._peg_._704 and 1590_._363_._peg_._72 and 1590_._363_._peg_._813

215. CDP-diacylglycerol synthetase (n-C16:1), EC 2.7.7.41
   CTP + 1,2-dihexadec-9-enoyl-sn-glycerol 3-phosphate ⇌ PPi + H+ + CDP-1,2-dihexadec-9-enoylglycerol  (cytosol)
   Genes: 1590_._363_._peg_._1423

216. anteisopentadecanoyl-phosphatidate cytidylyltransferase, EC 2.7.7.41
   CTP + 1,2-dianteisopentadecanoyl-sn-glycerol 3-phosphate ⇌ PPi + H+ + CDP-1,2-dianteisopentadecanoylglycerol  (cytosol)
   Genes: 1590_._363_._peg_._1423

217. palmitoyl-lipoteichoic acid synthesis (n=24), unlinked, D-alanine substituted
   24 ATP + 24 D-Alanine + Palmitoyllipoteichoic acid (n=24), linked, unsubstituted → 24 PPi + 24 AMP + 48 H+ + Palmitoyllipoteichoic acid (n=24), linked, D-alanine substituted  (cytosol)
   Genes: 1590_._363_._peg_._1453

218. isohexadecanoyl-lipoteichoic acid synthesis (n=24), unlinked, D-alanine substituted
   24 ATP + 24 D-Alanine + Isohexadecanoyllipoteichoic acid (n=24), linked, unsubstituted → 24 PPi + 24 AMP + 48 H+ + Isohexadecanoyllipoteichoic acid (n=24), linked, D-alanine substituted  (cytosol)
   Genes: 1590_._363_._peg_._1453

219. Maltodextrin glucosidase (dextrin)
   5 H2O + Dextrin → 6 D-Glucose  (cytosol)
   Genes: 1590_._363_._peg_._2531 or 1590_._363_._peg_._2545 or 1590_._363_._peg_._2548

220. anteisopentadecanoyl-lipoteichoic acid synthesis (n=24), linked, glucose substituted, EC 2.4.1.52
   24 UDP-glucose + Anteisopentadecanoyllipoteichoic acid (n=24), linked, unsubstituted ⇌ 24 UDP + Anteisopentadecanoyllipoteichoic acid (n=24), linked, glucose substituted  (cytosol)
   Genes: 1590_._363_._peg_._2781 or 1590_._363_._peg_._2789 or 1590_._363_._peg_._2790 or 1590_._363_._peg_._2791

221. UDPglucosamine 4-epimerase, EC 5.1.3.16
   UDP-glucosamine ⇌ UDP-galactosamine  (cytosol)
   Genes: 1590_._363_._peg_._1872 or 1590_._363_._peg_._2746 or 1590_._363_._peg_._909

222. Arbutin 6-phosphate glucohydrolase, EC 3.2.1.86
   H2O + Arbutin-6P ⇌ D-glucose-6-phosphate + Quinol  (cytosol)
   Genes: 1590_._363_._peg_._182 or 1590_._363_._peg_._2052 or 1590_._363_._peg_._3028 or 1590_._363_._peg_._3184 or 1590_._363_._peg_._867 or 1590_._363_._peg_._868 or 1590_._363_._peg_._880 or 1590_._363_._peg_._988 or 1590_._363_._peg_._989

223. trehalose 6-phosphate:phosphate b-D-glucosyltransferase, EC 2.4.1.216
   Phosphate + Trehalose 6-phosphate ⇌ D-glucose-6-phosphate + beta-D-Glucose 1-phosphate  (cytosol)
   Genes: 1590_._363_._peg_._89

224. 6-phospho-beta-glucosidase
   H2O + Salicin-6P → D-glucose-6-phosphate + Saligenin  (cytosol)
   Genes: 1590_._363_._peg_._182 or 1590_._363_._peg_._2052 or 1590_._363_._peg_._3028 or 1590_._363_._peg_._3184 or 1590_._363_._peg_._867 or 1590_._363_._peg_._868 or 1590_._363_._peg_._880 or 1590_._363_._peg_._988 or 1590_._363_._peg_._989

225. citrate oxaloacetate-lyase (forming acetate from the pro-S carboxymethyl group of citrate), EC 4.1.3.6
   Citrate ⇌ Acetate + Oxaloacetate  (cytosol)
   Genes: 1590_._363_._peg_._580 or 1590_._363_._peg_._581 or 1590_._363_._peg_._579

226. ATP:erythritol 4-phosphotransferase, EC 2.7.1.27
   ATP + Phycite ⇌ ADP + D-Erythritol 4-phosphate  (cytosol)
   Genes: 1590_._363_._peg_._1398 or 1590_._363_._peg_._2102

227. 3-Oxooctodecanoyl-ACP:malonyl-[acyl-carrier-protein] C-acyltransferase (decarboxylating), EC 2.3.1.0
   hexadecanoyl-acp + Malonyl-acyl-carrierprotein- → CO2 + ACP + 3-Oxooctodecanoyl-ACP  (cytosol)
   Genes: (1590_._363_._peg_._1240 or 1590_._363_._peg_._2276) and 1590_._363_._peg_._2280

228. rxn04132
   H2O + 5-Hydroxyisourate → CO2 + H+ + (R)-Allantoin  (cytosol)

229. L-Lactate dehydrogenase (menaquinone), EC 1.1.2.3
   L-Lactate + Menaquinone 8 → Pyruvate + Menaquinol 8  (cytosol)
   Genes: 1590_._363_._peg_._1298 or 1590_._363_._peg_._1752 or 1590_._363_._peg_._2119 or 1590_._363_._peg_._2717 or 1590_._363_._peg_._574

230. anteisopentadecanoyl-lipoteichoic acid synthesis (n=24), unlinked, D-alanine substituted
   24 ATP + 24 D-Alanine + Anteisopentadecanoyllipoteichoic acid (n=24), linked, unsubstituted → 24 PPi + 24 AMP + 47 H+ + Anteisopentadecanoyllipoteichoic acid (n=24), linked, D-alanine substituted  (cytosol)
   Genes: 1590_._363_._peg_._1453

231. Se-Adenosylselenohomocysteine hydrolase, EC 3.3.1.1
   H2O + Se-Adenosylselenohomocysteine ⇌ Adenosine + Selenohomocysteine  (cytosol)
   Genes: 1590_._363_._peg_._2266

232. L-Serine hydro-lyase (adding homocysteine), EC 4.2.1.22
   L-Serine + Selenohomocysteine ⇌ H2O + Selenocystathionine  (cytosol)
   Genes: 1590_._363_._peg_._2597

233. ATP:protein-L-histidine N(pi)-phosphotransferase, EC 2.7.13.1
   ATP + Protein histidine ⇌ ADP + H+ + Protein N-pros-phosphohistidine  (cytosol)
   Genes: 1590_._363_._peg_._2158 or 1590_._363_._peg_._2564 or 1590_._363_._peg_._2900

234. isotetradecanoyl-lipoteichoic acid synthesis (n=24), linked, glucose substituted, EC 2.4.1.52
   24 UDP-glucose + Isotetradecanoyllipoteichoic acid (n=24), linked, unsubstituted ⇌ 24 UDP + Isotetradecanoyllipoteichoic acid (n=24), linked, glucose substituted  (cytosol)
   Genes: 1590_._363_._peg_._2781 or 1590_._363_._peg_._2789 or 1590_._363_._peg_._2790 or 1590_._363_._peg_._2791

235. CDP-diacylglycerol synthetase (n-C18:1), EC 2.7.7.41
   CTP + 1,2-dioctadec-11-enoyl-sn-glycerol 3-phosphate ⇌ PPi + H+ + CDP-1,2-dioctadec-11-enoylglycerol  (cytosol)
   Genes: 1590_._363_._peg_._1423

236. rxn06750, EC 2.4.99.8
   CMP-N-acetylneuraminate + GM2 ⇌ CMP + H+ + GD2  (cytosol)
   Genes: 1590_._363_._peg_._672

237. CDP-diacylglycerol synthetase (n-C16:0), EC 2.7.7.41
   CTP + 1,2-dihexadecanoyl-sn-glycerol 3-phosphate ⇌ PPi + H+ + CDP-1,2-dihexadecanoylglycerol  (cytosol)
   Genes: 1590_._363_._peg_._1423

238. Glycolate oxidase
   Glycolate + Ubiquinone-8 ⇌ Glyoxalate + Ubiquinol-8  (cytosol)
   Genes: 1590_._363_._peg_._2625

239. aldehyde dehydrogenase (glyoxylate, NAD)
   H2O + NAD + Glyoxalate ⇌ NADH + 2 H+ + Oxalate  (cytosol)
   Genes: 1590_._363_._peg_._101

240. PPTT, EC 2.5.1.-, 2.5.1.33
   Isopentenyldiphosphate + pendp → PPi + H+ + all-trans-Hexaprenyl diphosphate  (cytosol)
   Genes: (1590_._363_._peg_._542 or 1590_._363_._peg_._618) or 1590_._363_._peg_._543

241. trans-hexaprenyltranstransferase, EC 2.5.1.-, 2.5.1.30
   Isopentenyldiphosphate + all-trans-Hexaprenyl diphosphate → PPi + H+ + all-trans-Heptaprenyl diphosphate  (cytosol)
   Genes: (1590_._363_._peg_._542 or 1590_._363_._peg_._618) and 1590_._363_._peg_._543

242. rxn12008, EC 2.5.1.-
   Isopentenyldiphosphate + all-trans-Heptaprenyl diphosphate → PPi + H+ + Farnesylfarnesylgeraniol  (cytosol)

243. 4-methyl-trans-pent-2-enoyl-ACP:NAD+ oxidoreductase (A-specific), EC 1.3.1.0
   NADH + H+ + 4-methyl-trans-pent-2-enoyl-ACP → NAD + 4-methyl-pentanoyl-ACP  (cytosol)
   Genes: 1590_._363_._peg_._2286

244. 4-methyl-pentanoyl-ACP:malonyl-[acyl-carrier-protein] C-acyltransferase (decarboxylating), EC 2.3.1.0
   Malonyl-acyl-carrierprotein- + 4-methyl-pentanoyl-ACP → CO2 + ACP + 6-methyl-3-oxo-heptanoyl-ACP  (cytosol)
   Genes: (1590_._363_._peg_._1240 or 1590_._363_._peg_._2276) and 1590_._363_._peg_._2280

245. 12-methyl-trans-tridec-2-enoyl-ACP:NAD+ oxidoreductase (A-specific), EC 1.3.1.0
   NADH + H+ + 12-methyl-trans-tridec-2-enoyl-ACP → NAD + 12-methyl-tridecanoyl-ACP  (cytosol)
   Genes: 1590_._363_._peg_._2286

246. 12-methyl-tridecanoyl-ACP:malonyl-[acyl-carrier-protein] C-acyltransferase (decarboxylating), EC 2.3.1.0
   Malonyl-acyl-carrierprotein- + 12-methyl-tridecanoyl-ACP → CO2 + ACP + 14-methyl-3-oxo-pentadecanoyl-ACP  (cytosol)
   Genes: (1590_._363_._peg_._1240 or 1590_._363_._peg_._2276) and 1590_._363_._peg_._2280

247. [Protein]-L-serine epimerase, EC 5.1.1.16
   Protein serine ⇌ [Protein]-D-serine  (cytosol)
   Genes: 1590_._363_._peg_._2924

248. ADP:D-ribose-5-phosphate adenylyltransferase, EC 2.7.7.35
   ADP + ribose-5-phosphate ⇌ Phosphate + ADPribose  (cytosol)
   Genes: 1590_._363_._peg_._1300

249. CMP-N-acetylneuraminate:alpha-N-acetylneuraminyl-2,3-beta-D-galactoside alpha-2,8-N-acetylneuraminyltransferase, EC 2.4.99.8
   CMP-N-acetylneuraminate + alpha-N-Acetylneuraminyl-2,3-beta-D-galactosyl-R ⇌ CMP + H+ + alpha-N-Acetylneuraminyl-2,8-alpha-N-acetylneuraminyl-2,3-beta-D- galactosyl-R  (cytosol)
   Genes: 1590_._363_._peg_._672

250. isohexadecanoyl-lipoteichoic acid synthesis (n=24), linked, glucose substituted, EC 2.4.1.52
   24 UDP-glucose + Isohexadecanoyllipoteichoic acid (n=24), linked, unsubstituted ⇌ 24 UDP + Isohexadecanoyllipoteichoic acid (n=24), linked, glucose substituted  (cytosol)
   Genes: 1590_._363_._peg_._2781 or 1590_._363_._peg_._2789 or 1590_._363_._peg_._2790 or 1590_._363_._peg_._2791

251. Lysolecithin 2,3-acylmutase, EC 5.4.1.1
   3-Lysolecithin ⇌ 2-Lysolecithin  (cytosol)
   Genes: 1590_._363_._peg_._471

252. ADP:alpha-D-aldose-1-phosphate adenylyltransferase, EC 2.7.7.36
   ADP + beta-L-Aldose 1-phosphate ⇌ Phosphate + H+ + ADP-aldose  (cytosol)
   Genes: 1590_._363_._peg_._1802

253. isopentadecanoyl-phosphatidate cytidylyltransferase, EC 2.7.7.41
   CTP + 1,2-diisopentadecanoyl-sn-glycerol 3-phosphate ⇌ PPi + H+ + CDP-1,2-diisopentadecanoylglycerol  (cytosol)
   Genes: 1590_._363_._peg_._1423

254. Dihydrolipoamide:NAD+ oxidoreductase, EC 1.8.1.4
   NAD + Dihydrolipoamide ⇌ NADH + H+ + Lipoamide  (cytosol)
   Genes: 1590_._363_._peg_._1911

255. Glycolate oxidase
   Glycolate + Menaquinone 8 → Glyoxalate + Menaquinol 8  (cytosol)
   Genes: 1590_._363_._peg_._2625

256. 6-phospho-beta-D-glucosyl-(1->4)-D-glucose 6-phosphoglucohydrolase, EC 3.2.1.86
   H2O + cellobiose 6-phoshate → D-Glucose + D-glucose-6-phosphate  (cytosol)
   Genes: (1590_._363_._peg_._182 or 1590_._363_._peg_._2052 or 1590_._363_._peg_._3028 or 1590_._363_._peg_._3184 or 1590_._363_._peg_._867 or 1590_._363_._peg_._868 or 1590_._363_._peg_._880 or 1590_._363_._peg_._988 or 1590_._363_._peg_._989) or (1590_._363_._peg_._182 or 1590_._363_._peg_._2052 or 1590_._363_._peg_._3028 or 1590_._363_._peg_._3184 or 1590_._363_._peg_._867 or 1590_._363_._peg_._868 or 1590_._363_._peg_._880 or 1590_._363_._peg_._988 or 1590_._363_._peg_._989)

257. 8-methyl-trans-non-2-enoyl-ACP:NAD+ oxidoreductase (A-specific), EC 1.3.1.0
   NADH + H+ + 8-methyl-trans-non-2-enoyl-ACP → NAD + 8-methyl-nonanoyl-ACP  (cytosol)
   Genes: 1590_._363_._peg_._2286

258. 8-methyl-nonanoyl-ACP:malonyl-[acyl-carrier-protein] C-acyltransferase (decarboxylating), EC 2.3.1.0
   Malonyl-acyl-carrierprotein- + 8-methyl-nonanoyl-ACP → CO2 + ACP + 10-methyl-3-oxo-undecanoyl-ACP  (cytosol)
   Genes: (1590_._363_._peg_._1240 or 1590_._363_._peg_._2276) and 1590_._363_._peg_._2280

259. Undecaprenyl-diphospho-N-acetylmuramoyl-(N-acetylglucosamine)-, EC 6.3.1.2
   ATP + NH3 + Undecaprenyl-diphospho-N-acetylmuramoyl--N-acetylglucosamine-L-ala-D-glu-meso-2-6-diaminopimeloyl-D-ala-D-ala → ADP + Phosphate + H+ + Undecaprenyl-diphospho-N-acetylmuramoyl-(N-acetylglucosamine)-L-alanyl-D-glutaminyl-meso-2,6-diaminopimeloyl-D-alanyl-D-alanine  (cytosol)
   Genes: 1590_._363_._peg_._653

260. adenylate kinase (Inorganic triphosphate)
   AMP + Triphosphate ⇌ ADP + PPi  (cytosol)
   Genes: 1590_._363_._peg_._536

261. rxn04133
   H2O + 5-Hydroxyisourate → CO2 + H+ + Allantoin  (cytosol)

262. Acetamide amidohydrolase, EC 3.5.1.4
   H2O + Acetamide → NH3 + Acetate  (cytosol)
   Genes: 1590_._363_._peg_._2059

263. hydrogen peroxide reductase (thioredoxin), EC 1.11.1.-
   H2O2 + trdrd → 2 H2O + trdox  (cytosol)
   Genes: Thioredoxin or Thioredoxin or Thioredoxin

264. trans-Octodec-2-enoyl-ACP:NAD+ oxidoreductase (A-specific), EC 1.3.1.0
   NADH + H+ + trans-Octodec-2-enoyl-ACP → NAD + Octodecanoyl-ACP  (cytosol)
   Genes: 1590_._363_._peg_._2286

265. CDP-diacylglycerol synthetase (n-C14:0), EC 2.7.7.41
   CTP + 1,2-ditetradecanoyl-sn-glycerol 3-phosphate ⇌ PPi + H+ + CDP-1,2-ditetradecanoylglycerol  (cytosol)
   Genes: 1590_._363_._peg_._1423

266. Glycolate oxidase
   Glycolate + 2-Demethylmenaquinone 8 → Glyoxalate + 2-Demethylmenaquinol 8  (cytosol)
   Genes: 1590_._363_._peg_._2625

267. 2-dehydropantoate formaldehyde-lyase (3-methyl-2-oxobutanoate-forming), EC 2.1.2.11, 4.1.2.12
   2-Dehydropantoate ⇌ Formaldehyde + 3-Methyl-2-oxobutanoate  (cytosol)
   Genes: 1590_._363_._peg_._1041

268. formaldehyde:NAD+ oxidoreductase (mycothiol-formylating), EC 1.2.1.-, 1.2.1.66
   NAD + Formaldehyde + Mycothiol ⇌ NADH + H+ + S-Formylmycothiol  (cytosol)
   Genes: 1590_._363_._peg_._2689

269. rxn11584, EC 3.1.8.1
   H2O + Aryl dialkyl phosphate ⇌ H+ + Phenol + Dialkyl phosphate  (cytosol)
   Genes: 1590_._363_._peg_._2744

270. 2-octaprenyl-6-methoxyphenol hydroxylase
   O2 + 2-Octaprenyl-6-methoxyphenol → H2O + 2-Octaprenyl-6-methoxy-1,4-benzoquinone  (cytosol)

271. CDP-glycerol:poly(glycerophosphate) glycerophosphotransferase, EC 2.7.8.12
   45 CDPglycerol + N-Acetyl-beta-D-mannosaminyl-1,4-N-acetyl-D- glucosaminyldiphosphoundecaprenol → 45 CMP + 45 H+ + Prenol-45n teichoic acid  (cytosol)

272. Poly(glycerol-phosphate) alpha-glucosyltransferase, EC 2.4.1.52
   45 UDP-glucose + Prenol-45n teichoic acid ⇌ 45 UDP + Prenol-45n teichoic acid-glucose substituted  (cytosol)
   Genes: 1590_._363_._peg_._2781 or 1590_._363_._peg_._2789 or 1590_._363_._peg_._2790 or 1590_._363_._peg_._2791

273. D-alanine-poly(phosphoribitol) ligase, EC 6.1.1.13
   45 ATP + 45 D-Alanine + Prenol-45n teichoic acid → 45 PPi + 45 AMP + 90 H+ + Prenol-45n teichoic acid-alanine substituted  (cytosol)
   Genes: 1590_._363_._peg_._1450 and 1590_._363_._peg_._1451 and 1590_._363_._peg_._1453

274. TECA4S
   H2O + 30 UDP-glucose + 30 UDP-N-acetyl-D-galactosamine → 30 UDP + 30 H+ + 30 UMP + tcam  (cytosol)

275. 2-octaprenylphenol hydroxylase
   O2 + 2 2-Octaprenylphenol → 2 2-Octaprenyl-6-hydroxyphenol  (cytosol)

276. Lysophospholipase L2 (2-acylglycerophosphoethanolamine, n-C18:0), EC 3.1.1.5
   H+ + Glycerophosphoethanolamine + ocdca → H2O + 2-Acyl-sn-glycero-3-phosphoethanolamine (n-C18:0)  (cytosol)

277. Phospholipase A1 (phosphatidylethanolamine, n-C18:0) (periplasm), EC 3.1.1.32
   H+ + ocdca + 2-Acyl-sn-glycero-3-phosphoethanolamine (n-C18:0) → H2O + phosphatidylethanolamine dioctadecanoyl  (cytosol)

278. Squalene epoxidase, endoplasmic reticular (NAD)
   H2O + NAD + Squalene 2,3-oxide → NADH + O2 + H+ + Supraene  (cytosol)

279. Adenosine 3',5'-bisphosphate 3'-phosphohydrolase, EC 3.1.3.7
   H2O + Adenosine 3-5-bisphosphate → Phosphate + AMP  (cytosol)

280. Lysophospholipase L1 (2-acylglycerophosphoglycerol, n-C18:0) (periplasm), EC 3.1.1.5
   H+ + ocdca + Glycerophosphoglycerol → H2O + 1-Acyl-sn-glycero-3-phosphoglycerol octadecanoyl  (cytosol)

281. Phospholipase A2 (phosphatidylglycerol, n-C18:0) (periplasm), EC 3.1.1.4
   H+ + ocdca + 1-Acyl-sn-glycero-3-phosphoglycerol octadecanoyl → H2O + Phosphatidylglycerol dioctadecanoyl  (cytosol)

282. stearoyl-cardiolipin synthase
   2 Phosphatidylglycerol dioctadecanoyl → Glycerol + Stearoylcardiolipin (B. subtilis)  (cytosol)

283. Methyltransferase, EC 2.1.1.-
   S-Adenosyl-L-methionine + Tetrahydropteroyltri-L-glutamate → S-Adenosyl-homocysteine + H+ + 5-Methyltetrahydropteroyltri-L-glutamate  (cytosol)
   Genes: 1590_._363_._peg_._1584 or 1590_._363_._peg_._1805

284. S-Adenosyl-L-methionine:unsaturated-phospholipid methyltransferase (methenylating), EC 2.1.1.16
   S-Adenosyl-L-methionine + Phospholipid olefinic fatty acid ⇌ S-Adenosyl-homocysteine + H+ + Phospholipid methylene fatty acid  (cytosol)
   Genes: 1590_._363_._peg_._1183

285. S-adenosylmethione:2-demthylmenaquinone methyltransferase (menaquinone 7)
   S-Adenosyl-homocysteine + H+ + Menaquinone 7 → S-Adenosyl-L-methionine + 2dmmq7  (cytosol)

286. 1,4-dihydroxy-2-naphthoate octaprenyltransferase
   NADH + CO2 + PPi + H+ + 2dmmq7 → NAD + 1-4-Dihydroxy-2-naphthoate + all-trans-Heptaprenyl diphosphate  (cytosol)

287. ADP:alpha-D-aldose-1-phosphate adenylyltransferase, EC 2.7.7.36
   ADP + Glucose-1-phosphate ⇌ Phosphate + ADPglucose  (cytosol)
   Genes: 1590_._363_._peg_._1802

288. glycogen synthase (ADPGlc), EC 2.4.1.21
   ADPglucose + glycogen(n-1) ⇌ ADP + Glycogen  (cytosol)
   Genes: 1590_._363_._peg_._83

289. 1,4-alpha-glucan-branching enzyme
   Phosphate + Glycogen ⇌ Glucose-1-phosphate + glycogen(n-1)  (cytosol)
   Genes: 1590_._363_._peg_._84

290. biotin-carboxyl-carrier-protein:carbon-dioxide ligase (ADP-forming), EC 6.3.4.14
   ATP + H2CO3 + Holo-[carboxylase] ⇌ ADP + Phosphate + H+ + Carboxybiotin-carboxyl-carrier protein  (cytosol)
   Genes: (1590_._363_._peg_._1238 or 1590_._363_._peg_._2283) and (1590_._363_._peg_._1381 or 1590_._363_._peg_._2130)

291. Acetyl-CoA:carbon-dioxide ligase (ADP-forming), EC 6.4.1.2
   Acetyl-CoA + Carboxybiotin-carboxyl-carrier protein → Malonyl-CoA + Holo-[carboxylase]  (cytosol)
   Genes: (1590_._363_._peg_._1236 or 1590_._363_._peg_._2285) and (1590_._363_._peg_._1237 or 1590_._363_._peg_._2284)